Coenzymes and prosthetic groups in an organism or community that the file does not name
Subsystem of iYO844 (lolmomarchal/BMI_206_project), a genome-scale metabolic model of an organism or community that the file does not name. It holds 83 reactions and 76 genes.

1. 4-amino-4-deoxychorismate synthase (ADCS), EC 2.6.1.85
   chorismate(2-) + L-glutamine → 4-amino-4-deoxychorismate(1-) + L-glutamate(1-)  (cytosol)
   Genes: BG10137 and BG10138
   Rhea 11672

2. 4-aminobenzoate synthase (ADCL), EC 4.1.3.38
   4-amino-4-deoxychorismate(1-) → 4-aminobenzoate + hydron + pyruvate  (cytosol)
   Genes: BG10139
   Rhea 16201

3. dihydropteroate synthase (DHPS2_1), EC 2.5.1.15
   (2-amino-4-hydroxy-7,8-dihydropteridin-6-yl)methyl diphosphate(3-) + 4-aminobenzoate → 7,8-dihydropteroate + diphosphate(3-)  (cytosol)
   Genes: BG10140

4. dihydrofolate synthase (DHFS), EC 6.3.2.12
   ATP(4-) + 7,8-dihydropteroate + L-glutamate(1-) → ADP(3-) + dihydrofolate(2-) + hydron + hydrogenphosphate  (cytosol)
   Genes: BG10322
   Rhea 23584

5. pantetheine kinase (APNPT), EC 2.7.1.34
   ATP(4-) + pantetheine ⇌ ADP(3-) + hydron + D-pantetheine 4'-phosphate(2-)  (cytosol)
   Genes: BG11748
   Rhea 22472

6. 2 succinyl 6 hydroxy 2 4 cyclohexadiene 1 carboxylate synthase (2S6HCCi), EC 2.2.1.9, 2.5.1.64, 4.1.1.71
   2-oxoglutarate(2-) + hydron + isochorismate(2-) → (1R,6R)-2-(3-carboxylatopropanoyl)-6-hydroxycyclohexa-2,4-diene-1-carboxylate + carbon dioxide + pyruvate  (cytosol)
   Genes: BG10683

7. O-succinylbenzoate-CoA synthase (SUCBZS), EC 4.2.1.113
   (1R,6R)-2-(3-carboxylatopropanoyl)-6-hydroxycyclohexa-2,4-diene-1-carboxylate → water + 2-succinatobenzoate  (cytosol)
   Genes: BG13847
   Rhea 10196

8. o-succinylbenzoate-CoA ligase (SUCBZL), EC 6.2.1.26
   ATP(4-) + coenzyme A(4-) + 2-succinatobenzoate → adenosine 5'-monophosphate(2-) + diphosphate(3-) + 4-(2-carboxyphenyl)-4-oxobutanoyl-CoA(5-)  (cytosol)
   Genes: BG10687
   Rhea 17009

9. FMN adenylyltransferase (__iYO844__FMNATr), EC 2.7.7.2
   ATP(4-) + Flavin mononucleotide + hydron ⇌ FAD + diphosphate(3-)  (cytosol)
   Genes: BG11495

10. NAPRTase (rev) (NAPRT), EC 2.4.2.11
   nicotinate D-ribonucleotide(2-) + diphosphate(3-) ⇌ hydron + nicotinate + 5-O-phosphonato-alpha-D-ribofuranosyl diphosphate(5-)  (cytosol)
   Genes: BG13966

11. _8-amino-7-oxononanoate synthase (AOXSr), EC 2.3.1.47
   L-alanine + hydron + pimeloyl-CoA(5-) → (8S)-8-amino-7-oxononanoic acid zwitterion + carbon dioxide + coenzyme A(4-)  (cytosol)
   Genes: BG11527
   Rhea 20712

12. adenosylmethionine-8-amino-7-oxononanoate transaminase (AMAOTr), EC 2.6.1.62
   (8S)-8-amino-7-oxononanoic acid zwitterion + (S)-S-adenosyl-L-methionine ⇌ S-adenosyl-4-methylthio-2-oxobutanoate + (7R,8S)-7,8-diammoniononanoate  (cytosol)
   Genes: BG11524

13. dethiobiotin synthase (DBTS), EC 6.3.3.3
   ATP(4-) + carbon dioxide + (7R,8S)-7,8-diammoniononanoate → ADP(3-) + (4R,5S)-dethiobiotin(1-) + 3 hydron + hydrogenphosphate  (cytosol)
   Genes: BG11526
   Rhea 15805

14. biotin synthase (BTS3r), EC 2.8.1.6
   (4R,5S)-dethiobiotin(1-) + 2 sulfur atom → biotinate + hydron + hydrosulfide  (cytosol)
   Genes: BG11525

15. 5-amino-6-(5-phosphoribosylamino)uracil reductase (APRAUR), EC 1.1.1.193
   5-amino-6-(5-phospho-D-ribosylamino)uracil(2-) + hydron + NADPH(4-) → 5-amino-6-(5-phosphoribitylamino)uracil(2-) + NADP(3-)  (cytosol)
   Genes: BG10518
   Rhea 17845

16. pyrimidine phosphatase (PMDPHT), EC 3.1.3.-, 3.1.3.104
   5-amino-6-(5-phosphoribitylamino)uracil(2-) + water → 5-amino-6-(D-ribitylamino)uracil + hydrogenphosphate  (cytosol)
   Rhea 25197

17. riboflavin synthase (RBFSa_1), EC 2.5.1.9
   5-amino-6-(D-ribitylamino)uracil + (2S)-2-hydroxy-3-oxobutyl phosphate(2-) → 6,7-dimethyl-8-(1-D-ribityl)lumazine + 2 water + hydrogenphosphate  (cytosol)
   Genes: BG10519 and BG10521
   Rhea 26152

18. riboflavin synthase (RBFSb), EC 2.5.1.9
   2 6,7-dimethyl-8-(1-D-ribityl)lumazine → 5-amino-6-(D-ribitylamino)uracil + riboflavin  (cytosol)
   Genes: BG10519 and BG10521
   Rhea 20772

19. riboflavin kinase (__iYO844__RBFK), EC 2.7.1.26
   ATP(4-) + riboflavin → ADP(3-) + Flavin mononucleotide + hydron  (cytosol)
   Genes: BG11969 or BG11495

20. aspartate 1-decarboxylase (ASP1DC), EC 4.1.1.11
   L-aspartate(1-) + hydron → beta-alanine + carbon dioxide  (cytosol)
   Genes: BG11493
   Rhea 19497

21. pantothenate synthase (PANTS), EC 6.3.2.1
   beta-alanine + ATP(4-) + (R)-pantoate → adenosine 5'-monophosphate(2-) + hydron + (R)-pantothenate + diphosphate(3-)  (cytosol)
   Genes: BG11520
   Rhea 10912

22. coproporphyrinogen oxidase (O2 required) (CPPPGO), EC 1.3.3.3
   coproporphyrinogen III(4-) + 2 hydron + dioxygen → 2 carbon dioxide + 2 water + protoporphyrinogen(2-)  (cytosol)
   Genes: BG11395 or BG12999
   Rhea 18257

23. protoporphyrinogen oxidase (aerobic) (PPPGO), EC 1.3.3.4
   1.5 dioxygen + protoporphyrinogen(2-) → 3 water + protoporphyrinate  (cytosol)
   Genes: BG10431

24. Heme B synthesis reaction (__iYO844__FCLT), EC 4.99.1.1
   Fe2 Fe + protoporphyrinate → hydron + Protoheme C34H31FeN4O4  (cytosol)
   Genes: BG10430

25. Heme C synthase (__iYO844__HEMECS)
   2 L-cysteine zwitterion + Protoheme C34H31FeN4O4 → 3 hydron + Heme C C40H42FeN6O8S2  (cytosol)

26. 2,3-dihydro-2,3-dihydroxybenzoate dehydrogenase (DHBD), EC 1.3.1.28
   2,3-dihydroxy-2,3-dihydrobenzoate + NAD(1-) ⇌ 2,3-dihydroxybenzoate + hydron + NADH(2-)  (cytosol)
   Genes: BG11019

27. 2,3-dihydroxybenzoate adenylate synthase (DHBS), EC 2.7.7.58
   2,3-dihydroxybenzoate + ATP(4-) + hydron → 2,3-dihydroxybenzoyl 5'-adenylate(1-) + diphosphate(3-)  (cytosol)
   Genes: BG11020
   Rhea 20229

28. nicotinamide-nucleotide adenylyltransferase (NMNAT), EC 2.7.7.1
   ATP(4-) + hydron + NMN(-) ⇌ NAD(1-) + diphosphate(3-)  (cytosol)
   Genes: BG11638
   Rhea 21360

29. 1 4 dihydroxy 2 naphthoate octaprenyltransferase (__iYO844__DHNAOT7)
   1,4-dihydroxy-2-naphthoate + All trans Heptaprenyl diphosphate + NAD(1-) → 2 Demethylmenaquinone 7 + carbon dioxide + NADH(2-) + diphosphate(3-)  (cytosol)
   Genes: BG10552

30. S adenosylmethione2 demthylmenaquinone methyltransferase menaquinone 7 (__iYO844__AMMQT7)
   2 Demethylmenaquinone 7 + (S)-S-adenosyl-L-methionine + NADPH(4-) → S-adenosyl-L-homocysteine zwitterion + menaquinol-7 + NADP(3-)  (cytosol)
   Genes: BG10280

31. dihydrofolate reductase (__iYO844__DHFOR2), EC 1.5.1.3
   dihydrofolate(2-) + NADP(3-) ⇌ Folate + NADPH(4-)  (cytosol)
   Genes: BG10795

32. dihydrofolate reductase (DHFR), EC 1.5.1.3
   dihydrofolate(2-) + hydron + NADPH(4-) ⇌ NADP(3-) + (6S)-5,6,7,8-tetrahydrofolate(2-)  (cytosol)
   Genes: BG10795
   Rhea 15009

33. methylenetetrahydrofolate dehydrogenase (NADP) (MTHFD), EC 1.5.1.5
   (6R)-5,10-methylenetetrahydrofolate(2-) + NADP(3-) ⇌ (6R)-5,10-methenyltetrahydrofolate + NADPH(4-)  (cytosol)
   Genes: BG11711
   Rhea 22812

34. methenyltetrahydrofolate cyclohydrolase (MTHFC_1), EC 3.5.4.9
   water + (6R)-5,10-methenyltetrahydrofolate ⇌ (6R)-10-formyltetrahydrofolate(2-) + hydron  (cytosol)
   Genes: BG11711
   Rhea 23700

35. formyltetrahydrofolate deformylase (FTHFD), EC 3.5.1.10
   (6R)-10-formyltetrahydrofolate(2-) + water → formate + hydron + (6S)-5,6,7,8-tetrahydrofolate(2-)  (cytosol)
   Genes: BG13237
   Rhea 19833

36. diaminohydroxyphosphoribosylaminopryrimidine deaminase (25drapp) (DHPPDA2), EC 3.5.4.26
   2,5-diamino-6-(1-D-ribosylamino)pyrimidin-4(3H)-one 5'-phosphate(2-) + hydron + water → 5-amino-6-(5-phospho-D-ribosylamino)uracil(2-) + ammonium  (cytosol)
   Genes: BG10518

37. 2-dehydropantoate 2-reductase (DPR), EC 1.1.1.169
   2-dehydropantoate + hydron + NADPH(4-) → NADP(3-) + (R)-pantoate  (cytosol)
   Genes: BG13369
   Rhea 16233

38. 5 10 methylenetetrahydrofolate reductase NADP (__iYO844__MTHFR1), EC 1.7.99.5
   2 hydron + (6R)-5,10-methylenetetrahydrofolate(2-) + NADPH(4-) → 5 Methyltetrahydrofolate + NADP(3-)  (cytosol)
   Genes: BG13115

39. nicotinate-nucleotide adenylyltransferase (NNATr), EC 2.7.7.18
   ATP(4-) + hydron + nicotinate D-ribonucleotide(2-) ⇌ deamido-NAD(2-) + diphosphate(3-)  (cytosol)
   Genes: BG11638
   Rhea 22860

40. NAD synthase (nh3) (NADS1), EC 6.3.1.5
   ATP(4-) + deamido-NAD(2-) + ammonium → adenosine 5'-monophosphate(2-) + hydron + NAD(1-) + diphosphate(3-)  (cytosol)
   Genes: BG10694
   Rhea 21188

41. nicotinate-nucleotide diphosphorylase (carboxylating) (NNDPR), EC 2.4.2.19
   2 hydron + 5-O-phosphonato-alpha-D-ribofuranosyl diphosphate(5-) + quinolinate(2-) → carbon dioxide + nicotinate D-ribonucleotide(2-) + diphosphate(3-)  (cytosol)
   Genes: BG10868
   Rhea 12733

42. pantetheine-phosphate adenylyltransferase (PTPATi), EC 2.7.7.3
   ATP(4-) + hydron + D-pantetheine 4'-phosphate(2-) ⇌ 3'-dephospho-CoA(2-) + diphosphate(3-)  (cytosol)
   Genes: BG13361
   Rhea 19801

43. dephospho-CoA kinase (DPCOAK), EC 2.7.1.24
   ATP(4-) + 3'-dephospho-CoA(2-) → ADP(3-) + coenzyme A(4-) + hydron  (cytosol)
   Genes: BG13824
   Rhea 18245

44. _6-carboxyhexanoate-CoA ligase (CHCOAL), EC 6.2.1.14
   ATP(4-) + coenzyme A(4-) + pimelate(2-) → adenosine 5'-monophosphate(2-) + pimeloyl-CoA(5-) + diphosphate(3-)  (cytosol)
   Genes: BG11529
   Rhea 14781

45. 2 oxoglutarate decarboxylase (OXGDC), EC 4.1.1.71
   2-oxoglutarate(2-) + hydron → carbon dioxide + 4-oxobutanoate  (cytosol)
   Genes: BG10683
   Rhea 10524

46. phosphopantothenoylcysteine decarboxylase (PPCDC), EC 4.1.1.36
   N-[(R)-4-phosphonatopantothenoyl]-L-cysteinate(3-) + hydron → carbon dioxide + D-pantetheine 4'-phosphate(2-)  (cytosol)
   Genes: BG13388
   Rhea 16793

47. thiamine-phosphate diphosphorylase (TMPPP), EC 2.5.1.3
   4-amino-2-methyl-5-diphosphonatooxymethylpyrimidine(3-) + 4-methyl-5-(2-phosphonatooxyethyl)thiazole(2-) + hydron → diphosphate(3-) + thiamine(1+) monophosphate(2-)  (cytosol)
   Genes: BG10572
   Rhea 22328

48. thiamine-phosphate kinase (TMPK), EC 2.7.4.16
   ATP(4-) + thiamine(1+) monophosphate(2-) → ADP(3-) + thiamine(1+) diphosphate(3-)  (cytosol)
   Genes: BG10693
   Rhea 15913

49. uroporphyrinogen decarboxylase (uroporphyrinogen III) (UPPDC1), EC 4.1.1.37
   4 hydron + uroporphyrinogen III(8-) → 4 carbon dioxide + coproporphyrinogen III(4-)  (cytosol)
   Genes: BG10429
   Rhea 19865

50. Lumped reaction for synthesis of pime (X00002)
   hydron + 2 water + oxaloacetate(2-) + pyruvate → 3 dioxygen + pimelate(2-)  (cytosol)

51. L-aspartate oxidase (ASPO6), EC 1.4.3.16
   L-aspartate(1-) + dioxygen → hydron + hydrogen peroxide + iminoaspartate  (cytosol)
   Genes: BG10867
   Rhea 25876

52. quinolinate synthase (QULNS_1), EC 2.5.1.72
   glycerone phosphate(2-) + iminoaspartate → 2 water + hydrogenphosphate + quinolinate(2-)  (cytosol)
   Genes: BG12629
   Rhea 25888

53. L aspartate oxidase (ASPO1), EC 1.4.3.16
   L-aspartate(1-) + water + dioxygen → hydrogen peroxide + ammonium + oxaloacetate(2-)  (cytosol)
   Genes: BG10867
   Rhea 19025

54. sirohydrochlorin dehydrogenase NAD (__iYO844__SHCHD2)
   NAD(1-) + Dihydrosirohydrochlorin → hydron + NADH(2-) + Sirohydrochlorin  (cytosol)
   Genes: BG13382

55. sirohydrochlorin ferrochetalase (__iYO844__SHCHF)
   Fe2 Fe + Sirohydrochlorin → 2 hydron + Siroheme C42H36FeN4O16  (cytosol)
   Genes: BG13381

56. Heme D synthase (__iYO844__HEMEDS)
   2 water + Protoheme C34H31FeN4O4 → 5 hydron + Heme D C34H30FeN4O6  (cytosol)

57. pantothenate kinase (PNTK), EC 2.7.1.33
   ATP(4-) + (R)-pantothenate → (R)-4'-phosphonatopantothenate(3-) + ADP(3-) + hydron  (cytosol)
   Genes: BG11748
   Rhea 16373

58. phosphopantothenate-cysteine ligase (PPNCL), EC 6.3.2.5
   (R)-4'-phosphonatopantothenate(3-) + CTP(4-) + L-cysteine zwitterion → N-[(R)-4-phosphonatopantothenoyl]-L-cysteinate(3-) + CDP(3-) + hydron + hydrogenphosphate  (cytosol)
   Genes: BG13388

59. naphthoate synthase (NPHS), EC 4.1.3.36
   4-(2-carboxyphenyl)-4-oxobutanoyl-CoA(5-) → coenzyme A(4-) + 1,4-dihydroxy-2-naphthoate  (cytosol)
   Genes: BG10686

60. 4 amino 5 hydroxymethyl 2 methylpyrimidine synthetase (__iYO844__AHMMPS)
   5 amino 1 5 phospho D ribosyl imidazole + water → 4-amino-5-hydroxymethyl-2-methylpyrimidine + (Z)-1,2-ethenediol + 0.5 dioxygen + hydrogenphosphate  (cytosol)
   Genes: BG11246

61. hydroxymethylpyrimidine kinase (ATP) (HMPK1), EC 2.7.1.49
   4-amino-5-hydroxymethyl-2-methylpyrimidine + ATP(4-) → 4-amino-2-methyl-5-phosphonatooxymethylpyrimidine(2-) + ADP(3-) + hydron  (cytosol)
   Genes: BG13151 or BG10598
   Rhea 23096

62. phosphomethylpyrimidine kinase (PMPK), EC 2.7.4.7
   4-amino-2-methyl-5-phosphonatooxymethylpyrimidine(2-) + ATP(4-) → 4-amino-2-methyl-5-diphosphonatooxymethylpyrimidine(3-) + ADP(3-)  (cytosol)
   Genes: BG10598 or BG13151
   Rhea 19893

63. 3,4-Dihydroxy-2-butanone-4-phosphate synthase (DB4PS), EC 4.1.99.12
   D-ribulose 5-phosphate(2-) → (2S)-2-hydroxy-3-oxobutyl phosphate(2-) + formate + hydron  (cytosol)
   Genes: BG10520
   Rhea 18457

64. dihydroneopterin aldolase (__iYO844__DHNPA), EC 4.1.2.25
   2 Amino 4 hydroxy 6 D erythro 1 2 3 trihydroxypropyl 7 8 dihydropteridine → 2-amino-6-(hydroxymethyl)-7,8-dihydropteridin-4-ol + (Z)-1,2-ethenediol  (cytosol)
   Genes: BG10141

65. 6-hydroxymethyl-dihydropterin pyrophosphokinase (HPPK_1), EC 2.7.6.3
   2-amino-6-(hydroxymethyl)-7,8-dihydropteridin-4-ol + ATP(4-) → (2-amino-4-hydroxy-7,8-dihydropteridin-6-yl)methyl diphosphate(3-) + adenosine 5'-monophosphate(2-) + hydron  (cytosol)
   Genes: BG10142

66. glutamate-1-semialdehyde aminotransferase (G1SAT), EC 5.4.3.8
   (S)-4-amino-5-oxopentanoic acid → 5-aminolevulinic acid  (cytosol)
   Genes: BG10345 or BG11943
   Rhea 14265

67. porphobilinogen synthase (PPBNGS), EC 4.2.1.24
   2 5-aminolevulinic acid → hydron + 2 water + porphobilinogen(1-)  (cytosol)
   Genes: BG10344
   Rhea 24064

68. hydroxymethylbilane synthase (HMBS), EC 4.3.1.8
   water + 4 porphobilinogen(1-) → preuroporphyrinogen(8-) + 4 ammonium  (cytosol)
   Genes: BG10342
   Rhea 13185

69. uroporphyrinogen-III synthase (UPP3S), EC 4.2.1.75
   preuroporphyrinogen(8-) → water + uroporphyrinogen III(8-)  (cytosol)
   Genes: BG10343
   Rhea 18965

70. uroporphyrinogen methyltransferase (__iYO844__UPP3MT), EC 2.1.1.107
   2 (S)-S-adenosyl-L-methionine + uroporphyrinogen III(8-) → 2 S-adenosyl-L-homocysteine zwitterion + 2 hydron + Dihydrosirohydrochlorin  (cytosol)
   Genes: BG11098 or BG13380

71. GTP cyclohydrolase I (GTPCI), EC 3.5.4.16
   GTP(4-) + water → 7,8-dihydroneopterin 3'-triphosphate(4-) + formate + hydron  (cytosol)
   Genes: BG10277
   Rhea 17473

72. _6-pyruvoyltetrahydropterin synthase (PTHPS), EC 4.2.3.12
   7,8-dihydroneopterin 3'-triphosphate(4-) → dyspropterin + triphosphate(4-)  (cytosol)
   Genes: BG13313

73. GTP cyclohydrolase II (25drapp) (GTPCII2), EC 3.5.4.25
   GTP(4-) + 3 water → 2,5-diamino-6-(1-D-ribosylamino)pyrimidin-4(3H)-one 5'-phosphate(2-) + formate + 2 hydron + diphosphate(3-)  (cytosol)
   Genes: BG10520

74. trans hexaprenyltranstransferase (__iYO844__HEXTT), EC 2.5.1.30
   all-trans-hexaprenyl diphosphate(3-) + isopentenyl diphosphate(3-) → All trans Heptaprenyl diphosphate + diphosphate(3-)  (cytosol)
   Genes: BG10279 and BG10281

75. isochorismate synthase (ICHORS), EC 5.4.99.6
   chorismate(2-) ⇌ isochorismate(2-)  (cytosol)
   Genes: BG10682 or BG11242
   Rhea 18985

76. isochorismatase (ICHORT), EC 3.3.2.1
   water + isochorismate(2-) → 2,3-dihydroxy-2,3-dihydrobenzoate + pyruvate  (cytosol)
   Genes: BG11241

77. 3-methyl-2-oxobutanoate hydroxymethyltransferase (MOHMT), EC 2.1.2.11
   3-methyl-2-oxobutanoate + water + (6R)-5,10-methylenetetrahydrofolate(2-) → 2-dehydropantoate + (6S)-5,6,7,8-tetrahydrofolate(2-)  (cytosol)
   Genes: BG11519
   Rhea 11824

78. Nicotinamide ribonucleotide phosphohydrolase (NMNHYD_1), EC 3.1.3.5
   water + NMN(-) ⇌ hydrogenphosphate + N-ribosylnicotinamide  (cytosol)
   Rhea 30815

79. nicotinamidase (NNAM), EC 3.5.1.19
   water + nicotinamide → nicotinate + ammonium  (cytosol)
   Genes: BG13965
   Rhea 14545

80. Hydrolase Class RXN R02973 (PNTEH), EC 3.5.1.92
   water + pantetheine → cysteaminium + (R)-pantothenate  (cytosol)
   Genes: BG11789
   Rhea 13445

81. pyridoxal 5 phsophate synthase (__iYO844__PYRIS)
   glyceraldehyde 3-phosphate(2-) + L-glutamine + D-ribofuranose 5-phosphate(2-) → Pyridoxal 5 phosphate + Unknown 2  (cytosol)
   Genes: BG10075 and BG10076

82. thiaminase (TMN), EC 3.5.99.2
   water + thiamine(1+) → 4-amino-5-hydroxymethyl-2-methylpyrimidine + 5-(2-hydroxyethyl)-4-methylthiazole + hydron  (cytosol)
   Genes: BG10791
   Rhea 17509

83. hydroxyethylthiazole kinase (HETZK_1), EC 2.7.1.50
   5-(2-hydroxyethyl)-4-methylthiazole + ATP(4-) → 4-methyl-5-(2-phosphonatooxyethyl)thiazole(2-) + ADP(3-) + hydron  (cytosol)
   Genes: BG10571
   Rhea 24212

Genes: BG10683, BG10139, BG10137, BG10138, BG11246, BG11524, BG10280, BG11527, BG10518, BG11493, BG10867, BG11525, BG11529, BG11395, BG12999, BG10520, BG11526, BG11019, BG11020, BG10795, BG10322, BG10552, BG10141, BG10140, BG13824, BG13369, BG10430, BG11495, BG13237, BG10345, BG11943, BG10277, BG10571, BG10279, BG10281, BG10342, BG13151, BG10598, BG10142, BG10682, BG11242, BG11241, BG11519, BG11711, BG13115, BG10694, BG13966, BG11638, BG13965, BG10868, BG10686, BG11520, BG11789, BG11748, BG10344, BG13388, BG10431, BG13313, BG13361, BG10075, BG10076, BG12629, BG11969, BG10519, BG10521, BG13382, BG13381, BG10687, BG13847, BG10791, BG10693, BG10572, BG11098, BG13380, BG10343, BG10429